Fatty acid synthesis in Escherichia coli str K 12 substr DH10B
Subsystem of AGORA2 Escherichia coli str K 12 substr DH10B, a genome-scale metabolic model of Escherichia coli str K 12 substr DH10B, version 2.01. It holds 126 reactions and 8 genes.

1. 2-methylpropionyl-ACPmalonyl-[acyl-carrier-protein] C-acyltransferase (decarboxylating), EC 2.3.1.41
   2-methylpropionyl-ACP,isobutyryl-ACP + H+ + Malonyl-[acyl-carrier protein] → 4-methyl-3-oxo-pentanoyl-ACP + acyl carrier protein + CO2  (cytosol)
   Genes: ECDH10B_RS06020 and ECDH10B_RS06000
   MetaNetX MNXR47568

2. 4-methyl-3-oxo-pentanoyl-ACPNADP+ oxidoreductase, EC 1.1.1.100
   4-methyl-3-oxo-pentanoyl-ACP + H+ + NADPH ⇌ 4-methyl-3-hydroxy-pentanoyl-ACP + NADP+  (cytosol)
   Genes: ECDH10B_RS06010
   MetaNetX MNXR27684

3. 3-methylbutanoyl-ACPmalonyl-[acyl-carrier-protein] C-acyltransferase (decarboxylating), EC 2.3.1.41
   3-methylbutanoyl-ACP,isovaleryl-ACP + H+ + Malonyl-[acyl-carrier protein] → 5-methyl-3-oxo-hexanoyl-ACP + acyl carrier protein + CO2  (cytosol)
   Genes: ECDH10B_RS06000 and ECDH10B_RS06020
   MetaNetX MNXR47561

4. 5-methyl-3-oxo-hexanoyl-ACPNADP+ oxidoreductase, EC 1.1.1.100
   5-methyl-3-oxo-hexanoyl-ACP + H+ + NADPH ⇌ 5-methyl-3-hydroxy-hexanoyl-ACP + NADP+  (cytosol)
   Genes: ECDH10B_RS06010
   MetaNetX MNXR27659

5. 5-methyl-3-hydroxy-hexanoyl-ACP hydro-lyase, EC 4.2.1.59
   5-methyl-3-hydroxy-hexanoyl-ACP → 5-methyl-trans-hex-2-enoyl-ACP + H2O  (cytosol)
   MetaNetX MNXR27660

6. 5-methyl-trans-hex-2-enoyl-ACPNAD+ oxidoreductase (A-specific), EC 1.3.1.9
   5-methyl-trans-hex-2-enoyl-ACP + H+ + NADH → 5-methyl-hexanoyl-ACP + NAD+  (cytosol)
   Genes: ECDH10B_RS07240
   MetaNetX MNXR27713

7. 5-methyl-hexanoyl-ACPmalonyl-[acyl-carrier-protein] C-acyltransferase (decarboxylating), EC 2.3.1.41
   5-methyl-hexanoyl-ACP + H+ + Malonyl-[acyl-carrier protein] → 7-methyl-3-oxo-octanoyl-ACP + acyl carrier protein + CO2  (cytosol)
   Genes: ECDH10B_RS06020 and ECDH10B_RS06000
   MetaNetX MNXR47562

8. 7-methyl-3-oxo-octanoyl-ACPNADP+ oxidoreductase, EC 1.1.1.100
   7-methyl-3-oxo-octanoyl-ACP + H+ + NADPH ⇌ 7-methyl-3-hydroxy-octanoyl-ACP + NADP+  (cytosol)
   Genes: ECDH10B_RS06010
   MetaNetX MNXR27663

9. 7-methyl-3-hydroxy-octanoyl-ACP hydro-lyase, EC 4.2.1.59
   7-methyl-3-hydroxy-octanoyl-ACP → 7-methyl-trans-oct-2-enoyl-ACP + H2O  (cytosol)
   MetaNetX MNXR27664

10. 7-methyl-trans-oct-2-enoyl-ACPNAD+ oxidoreductase (A-specific), EC 1.3.1.9
   7-methyl-trans-oct-2-enoyl-ACP + H+ + NADH → 7-methyl-octanoyl-ACP + NAD+  (cytosol)
   Genes: ECDH10B_RS07240
   MetaNetX MNXR27714

11. 7-methyl-octanoyl-ACPmalonyl-[acyl-carrier-protein] C-acyltransferase (decarboxylating), EC 2.3.1.41
   7-methyl-octanoyl-ACP + H+ + Malonyl-[acyl-carrier protein] → 9-methyl-3-oxo-decanoyl-ACP + acyl carrier protein + CO2  (cytosol)
   Genes: ECDH10B_RS06020 and ECDH10B_RS06000
   MetaNetX MNXR47563

12. 9-methyl-3-oxo-decanoyl-ACPNADP+ oxidoreductase, EC 1.1.1.100
   9-methyl-3-oxo-decanoyl-ACP + H+ + NADPH ⇌ 9-methyl-3-hydroxy-decanoyl-ACP + NADP+  (cytosol)
   Genes: ECDH10B_RS06010
   MetaNetX MNXR27667

13. 9-methyl-3-hydroxy-decanoyl-ACP hydro-lyase, EC 4.2.1.59
   9-methyl-3-hydroxy-decanoyl-ACP → 9-methyl-trans-dec-2-enoyl-ACP + H2O  (cytosol)
   MetaNetX MNXR27668

14. 9-methyl-trans-dec-2-enoyl-ACPNAD+ oxidoreductase (A-specific), EC 1.3.1.9
   9-methyl-trans-dec-2-enoyl-ACP + H+ + NADH → 9-methyl-decanoyl-ACP + NAD+  (cytosol)
   Genes: ECDH10B_RS07240
   MetaNetX MNXR27715

15. 9-methyl-decanoyl-ACPmalonyl-[acyl-carrier-protein] C-acyltransferase (decarboxylating), EC 2.3.1.41
   9-methyl-decanoyl-ACP + H+ + Malonyl-[acyl-carrier protein] → 11-methyl-3-oxo-dodecanoyl-ACP + acyl carrier protein + CO2  (cytosol)
   Genes: ECDH10B_RS06000 and ECDH10B_RS06020
   MetaNetX MNXR47564

16. 11-methyl-3-oxo-dodecanoyl-ACPNADP+ oxidoreductase, EC 1.1.1.100
   11-methyl-3-oxo-dodecanoyl-ACP + H+ + NADPH ⇌ 11-methyl-3-hydroxy-dodecanoyl-ACP + NADP+  (cytosol)
   Genes: ECDH10B_RS06010
   MetaNetX MNXR27671

17. 11-methyl-3-hydroxy-dodecanoyl-ACP hydro-lyase, EC 4.2.1.59
   11-methyl-3-hydroxy-dodecanoyl-ACP → 11-methyl-trans-dodec-2-enoyl-ACP + H2O  (cytosol)
   MetaNetX MNXR27672

18. 11-methyl-trans-dodec-2-enoyl-ACPNAD+ oxidoreductase (A-specific), EC 1.3.1.9
   11-methyl-trans-dodec-2-enoyl-ACP + H+ + NADH → 11-methyl-dodecanoyl-ACP + NAD+  (cytosol)
   Genes: ECDH10B_RS07240
   MetaNetX MNXR27716

19. 11-methyl-dodecanoyl-ACPmalonyl-[acyl-carrier-protein] C-acyltransferase (decarboxylating), EC 2.3.1.41
   11-methyl-dodecanoyl-ACP + H+ + Malonyl-[acyl-carrier protein] → 13-methyl-3-oxo-tetra-decanoyl-ACP + acyl carrier protein + CO2  (cytosol)
   Genes: ECDH10B_RS06000 and ECDH10B_RS06020
   MetaNetX MNXR47565

20. 13-methyl-3-oxo-tetra-decanoyl-ACPNADP+ oxidoreductase, EC 1.1.1.100
   13-methyl-3-oxo-tetra-decanoyl-ACP + H+ + NADPH ⇌ 13-methyl-3-hydroxy-tetra-decanoyl-ACP + NADP+  (cytosol)
   Genes: ECDH10B_RS06010
   MetaNetX MNXR27675

21. 13-methyl-3-hydroxy-tetra-decanoyl-ACP hydro-lyase, EC 4.2.1.59
   13-methyl-3-hydroxy-tetra-decanoyl-ACP → 13-methyl-trans-tetra-dec-2-enoyl-ACP + H2O  (cytosol)
   MetaNetX MNXR27676

22. 13-methyl-trans-tetra-dec-2-enoyl-ACPNAD+ oxidoreductase (A-specific), EC 1.3.1.9
   13-methyl-trans-tetra-dec-2-enoyl-ACP + H+ + NADH → 13-methyl-tetra-decanoyl-ACP + NAD+  (cytosol)
   Genes: ECDH10B_RS07240
   MetaNetX MNXR27717

23. 13-methyl-tetra-decanoyl-ACPmalonyl-[acyl-carrier-protein] C-acyltransferase (decarboxylating), EC 2.3.1.41
   13-methyl-tetra-decanoyl-ACP + H+ + Malonyl-[acyl-carrier protein] → 15-methyl-3-oxo-hexa-decanoyl-ACP + acyl carrier protein + CO2  (cytosol)
   Genes: ECDH10B_RS06000 and ECDH10B_RS06020
   MetaNetX MNXR47566

24. 15-methyl-3-oxo-hexa-decanoyl-ACPNADP+ oxidoreductase, EC 1.1.1.100
   15-methyl-3-oxo-hexa-decanoyl-ACP + H+ + NADPH ⇌ 15-methyl-3-hydroxy-hexa-decanoyl-ACP + NADP+  (cytosol)
   Genes: ECDH10B_RS06010
   MetaNetX MNXR27679

25. 15-methyl-3-hydroxy-hexa-decanoyl-ACP hydro-lyase, EC 4.2.1.59
   15-methyl-3-hydroxy-hexa-decanoyl-ACP → 15-methyl-trans-hexa-dec-2-enoyl-ACP + H2O  (cytosol)
   MetaNetX MNXR27680

26. 15-methyl-trans-hexa-dec-2-enoyl-ACPNAD+ oxidoreductase (A-specific), EC 1.3.1.9
   15-methyl-trans-hexa-dec-2-enoyl-ACP + H+ + NADH → 15-methyl-hexa-decanoyl-ACP + NAD+  (cytosol)
   Genes: ECDH10B_RS07240
   MetaNetX MNXR27718

27. 4-methyl-3-oxo-hexanoyl-ACPmalonyl-[acyl-carrier-protein] C-acyltransferase (decarboxylating), EC 2.3.1.41
   2-methylbutanoyl-ACP,2-methylbutyryl-ACP + H+ + Malonyl-[acyl-carrier protein] → 4-methyl-3-oxo-hexanoyl-ACP + acyl carrier protein + CO2  (cytosol)
   Genes: ECDH10B_RS06000 and ECDH10B_RS06020
   MetaNetX MNXR47554

28. 4-methyl-3-oxo-hexanoyl-ACPNADP+ oxidoreductase, EC 1.1.1.100
   4-methyl-3-oxo-hexanoyl-ACP + H+ + NADPH ⇌ 4-methyl-3-hydroxy-hexanoyl-ACP + NADP+  (cytosol)
   Genes: ECDH10B_RS06010
   MetaNetX MNXR27634

29. 4-methyl-3-hydroxy-hexanoyl-ACP hydro-lyase, EC 4.2.1.59
   4-methyl-3-hydroxy-hexanoyl-ACP → 4-methyl-trans-hex-2-enoyl-ACP + H2O  (cytosol)
   MetaNetX MNXR27635

30. 4-methyl-trans-hex-2-enoyl-ACPNAD+ oxidoreductase (A-specific), EC 1.3.1.9
   4-methyl-trans-hex-2-enoyl-ACP + H+ + NADH → 4-methyl-hexanoyl-ACP + NAD+  (cytosol)
   Genes: ECDH10B_RS07240
   MetaNetX MNXR27707

31. 4-methyl-hexanoyl-ACPmalonyl-[acyl-carrier-protein] C-acyltransferase (decarboxylating), EC 2.3.1.41
   4-methyl-hexanoyl-ACP + H+ + Malonyl-[acyl-carrier protein] → 6-methyl-3-oxo-octanoyl-ACP + acyl carrier protein + CO2  (cytosol)
   Genes: ECDH10B_RS06020 and ECDH10B_RS06000
   MetaNetX MNXR47555

32. 6-methyl-3-oxo-octanoyl-ACPNADP+ oxidoreductase, EC 1.1.1.100
   6-methyl-3-oxo-octanoyl-ACP + H+ + NADPH ⇌ 6-methyl-3-hydroxy-octanoyl-ACP + NADP+  (cytosol)
   Genes: ECDH10B_RS06010
   MetaNetX MNXR27638

33. 6-methyl-3-hydroxy-octanoyl-ACP hydro-lyase, EC 4.2.1.59
   6-methyl-3-hydroxy-octanoyl-ACP → 6-methyl-trans-oct-2-enoyl-ACP + H2O  (cytosol)
   MetaNetX MNXR27639

34. 6-methyl-trans-oct-2-enoyl-ACPNAD+ oxidoreductase (A-specific), EC 1.3.1.9
   6-methyl-trans-oct-2-enoyl-ACP + H+ + NADH → 6-methyl-octanoyl-ACP + NAD+  (cytosol)
   Genes: ECDH10B_RS07240
   MetaNetX MNXR27708

35. 6-methyl-octanoyl-ACPmalonyl-[acyl-carrier-protein] C-acyltransferase (decarboxylating), EC 2.3.1.41
   6-methyl-octanoyl-ACP + H+ + Malonyl-[acyl-carrier protein] → 8-methyl-3-oxo-decanoyl-ACP + acyl carrier protein + CO2  (cytosol)
   Genes: ECDH10B_RS06020 and ECDH10B_RS06000
   MetaNetX MNXR47556

36. 8-methyl-3-oxo-decanoyl-ACPNADP+ oxidoreductase, EC 1.1.1.100
   8-methyl-3-oxo-decanoyl-ACP + H+ + NADPH ⇌ 8-methyl-3-hydroxy-decanoyl-ACP + NADP+  (cytosol)
   Genes: ECDH10B_RS06010
   MetaNetX MNXR27642

37. 8-methyl-3-hydroxy-decanoyl-ACP hydro-lyase, EC 4.2.1.59
   8-methyl-3-hydroxy-decanoyl-ACP → 8-methyl-trans-dec-2-enoyl-ACP + H2O  (cytosol)
   MetaNetX MNXR27643

38. 8-methyl-trans-dec-2-enoyl-ACPNAD+ oxidoreductase (A-specific), EC 1.3.1.9
   8-methyl-trans-dec-2-enoyl-ACP + H+ + NADH → 8-methyl-decanoyl-ACP + NAD+  (cytosol)
   Genes: ECDH10B_RS07240
   MetaNetX MNXR27709

39. 8-methyl-decanoyl-ACPmalonyl-[acyl-carrier-protein] C-acyltransferase (decarboxylating), EC 2.3.1.41
   8-methyl-decanoyl-ACP + H+ + Malonyl-[acyl-carrier protein] → 10-methyl-3-oxo-dodecanoyl-ACP + acyl carrier protein + CO2  (cytosol)
   Genes: ECDH10B_RS06000 and ECDH10B_RS06020
   MetaNetX MNXR47557

40. 10-methyl-3-oxo-dodecanoyl-ACPNADP+ oxidoreductase, EC 1.1.1.100
   10-methyl-3-oxo-dodecanoyl-ACP + H+ + NADPH ⇌ 10-methyl-3-hydroxy-dodecanoyl-ACP + NADP+  (cytosol)
   Genes: ECDH10B_RS06010
   MetaNetX MNXR27646

41. 10-methyl-3-hydroxy-dodecanoyl-ACP hydro-lyase, EC 4.2.1.59
   10-methyl-3-hydroxy-dodecanoyl-ACP → 10-methyl-trans-dodec-2-enoyl-ACP + H2O  (cytosol)
   MetaNetX MNXR27647

42. 10-methyl-trans-dodec-2-enoyl-ACPNAD+ oxidoreductase (A-specific), EC 1.3.1.9
   10-methyl-trans-dodec-2-enoyl-ACP + H+ + NADH → 10-methyl-dodecanoyl-ACP + NAD+  (cytosol)
   Genes: ECDH10B_RS07240
   MetaNetX MNXR27710

43. 10-methyl-dodecanoyl-ACPmalonyl-[acyl-carrier-protein] C-acyltransferase (decarboxylating), EC 2.3.1.41
   10-methyl-dodecanoyl-ACP + H+ + Malonyl-[acyl-carrier protein] → 12-methyl-3-oxo-tetra-decanoyl-ACP + acyl carrier protein + CO2  (cytosol)
   Genes: ECDH10B_RS06000 and ECDH10B_RS06020
   MetaNetX MNXR47558

44. 12-methyl-3-oxo-tetra-decanoyl-ACPNADP+ oxidoreductase, EC 1.1.1.100
   12-methyl-3-oxo-tetra-decanoyl-ACP + H+ + NADPH ⇌ 12-methyl-3-hydroxy-tetra-decanoyl-ACP + NADP+  (cytosol)
   Genes: ECDH10B_RS06010
   MetaNetX MNXR27650

45. 12-methyl-3-hydroxy-tetra-decanoyl-ACP hydro-lyase, EC 4.2.1.59
   12-methyl-3-hydroxy-tetra-decanoyl-ACP → 12-methyl-trans-tetra-dec-2-enoyl-ACP + H2O  (cytosol)
   MetaNetX MNXR27651

46. 12-methyl-trans-tetra-dec-2-enoyl-ACPNAD+ oxidoreductase (A-specific), EC 1.3.1.9
   12-methyl-trans-tetra-dec-2-enoyl-ACP + H+ + NADH → 12-methyl-tetra-decanoyl-ACP + NAD+  (cytosol)
   Genes: ECDH10B_RS07240
   MetaNetX MNXR27711

47. 12-methyl-tetra-decanoyl-ACPmalonyl-[acyl-carrier-protein] C-acyltransferase (decarboxylating), EC 2.3.1.41
   12-methyl-tetra-decanoyl-ACP + H+ + Malonyl-[acyl-carrier protein] → 14-methyl-3-oxo-hexa-decanoyl-ACP + acyl carrier protein + CO2  (cytosol)
   Genes: ECDH10B_RS06020 and ECDH10B_RS06000
   MetaNetX MNXR47559

48. 14-methyl-3-oxo-hexa-decanoyl-ACPNADP+ oxidoreductase, EC 1.1.1.100
   14-methyl-3-oxo-hexa-decanoyl-ACP + H+ + NADPH ⇌ 14-methyl-3-hydroxy-hexa-decanoyl-ACP + NADP+  (cytosol)
   Genes: ECDH10B_RS06010
   MetaNetX MNXR27654

49. 14-methyl-3-hydroxy-hexa-decanoyl-ACP hydro-lyase, EC 4.2.1.59
   14-methyl-3-hydroxy-hexa-decanoyl-ACP → 14-methyl-trans-hexa-dec-2-enoyl-ACP + H2O  (cytosol)
   MetaNetX MNXR27655

50. 14-methyl-trans-hexa-dec-2-enoyl-ACPNAD+ oxidoreductase (A-specific), EC 1.3.1.9
   14-methyl-trans-hexa-dec-2-enoyl-ACP + H+ + NADH → 14-methyl-hexa-decanoyl-ACP + NAD+  (cytosol)
   Genes: ECDH10B_RS07240
   MetaNetX MNXR27712

51. 10-methyl-trans-undec-2-enoyl-ACPNAD+ oxidoreductase (A-specific), EC 1.3.1.9
   10-methyl-trans-undec-2-enoyl-ACP + H+ + NADH → 10-methyl-undecanoyl-ACP + NAD+  (cytosol)
   Genes: ECDH10B_RS07240
   MetaNetX MNXR27722

52. 10-methyl-undecanoyl-ACPmalonyl-[acyl-carrier-protein] C-acyltransferase (decarboxylating), EC 2.3.1.41
   10-methyl-undecanoyl-ACP + H+ + Malonyl-[acyl-carrier protein] → 12-methyl-3-oxo-tridecanoyl-ACP + acyl carrier protein + CO2  (cytosol)
   Genes: ECDH10B_RS06020 and ECDH10B_RS06000
   MetaNetX MNXR47572

53. 12-methyl-3-oxo-tridecanoyl-ACPNADP+ oxidoreductase, EC 1.1.1.100
   12-methyl-3-oxo-tridecanoyl-ACP + H+ + NADPH ⇌ 12-methyl-3-hydroxy-tridecanoyl-ACP + NADP+  (cytosol)
   Genes: ECDH10B_RS06010
   MetaNetX MNXR27700

54. 12-methyl-trans-tridec-2-enoyl-ACPNAD+ oxidoreductase (A-specific), EC 1.3.1.9
   12-methyl-trans-tridec-2-enoyl-ACP + H+ + NADH → 12-methyl-tridecanoyl-ACP + NAD+  (cytosol)
   Genes: ECDH10B_RS07240
   MetaNetX MNXR27723

55. 12-methyl-tridecanoyl-ACPmalonyl-[acyl-carrier-protein] C-acyltransferase (decarboxylating), EC 2.3.1.41
   12-methyl-tridecanoyl-ACP + H+ + Malonyl-[acyl-carrier protein] → 14-methyl-3-oxo-pentadecanoyl-ACP + acyl carrier protein + CO2  (cytosol)
   Genes: ECDH10B_RS06020 and ECDH10B_RS06000
   MetaNetX MNXR47573

56. 14-methyl-3-oxo-pentadecanoyl-ACPNADP+ oxidoreductase, EC 1.1.1.100
   14-methyl-3-oxo-pentadecanoyl-ACP + H+ + NADPH ⇌ 14-methyl-3-hydroxy-pentadecanoyl-ACP + NADP+  (cytosol)
   Genes: ECDH10B_RS06010
   MetaNetX MNXR27704

57. 14-methyl-trans-pentadec-2-enoyl-ACPNAD+ oxidoreductase (A-specific), EC 1.3.1.9
   14-methyl-trans-pentadec-2-enoyl-ACP + H+ + NADH → 14-methyl-pentadecanoyl-ACP + NAD+  (cytosol)
   Genes: ECDH10B_RS07240
   MetaNetX MNXR27724

58. 4-methyl-trans-pent-2-enoyl-ACPNAD+ oxidoreductase (A-specific), EC 1.3.1.9
   4-methyl-trans-pent-2-enoyl-ACP + H+ + NADH → 4-methyl-pentanoyl-ACP + NAD+  (cytosol)
   Genes: ECDH10B_RS07240
   MetaNetX MNXR27719

59. 4-methyl-pentanoyl-ACPmalonyl-[acyl-carrier-protein] C-acyltransferase (decarboxylating), EC 2.3.1.41
   4-methyl-pentanoyl-ACP + H+ + Malonyl-[acyl-carrier protein] → 6-methyl-3-oxo-heptanoyl-ACP + acyl carrier protein + CO2  (cytosol)
   Genes: ECDH10B_RS06020 and ECDH10B_RS06000
   MetaNetX MNXR47569

60. 6-methyl-3-oxo-heptanoyl-ACPNADP+ oxidoreductase, EC 1.1.1.100
   6-methyl-3-oxo-heptanoyl-ACP + H+ + NADPH ⇌ 6-methyl-3-hydroxy-heptanoyl-ACP + NADP+  (cytosol)
   Genes: ECDH10B_RS06010
   MetaNetX MNXR27688

61. 6-methyl-trans-hept-2-enoyl-ACPNAD+ oxidoreductase (A-specific), EC 1.3.1.9
   6-methyl-trans-hept-2-enoyl-ACP + H+ + NADH → 6-methyl-heptanoyl-ACP + NAD+  (cytosol)
   Genes: ECDH10B_RS07240
   MetaNetX MNXR27720

62. 6-methyl-heptanoyl-ACPmalonyl-[acyl-carrier-protein] C-acyltransferase (decarboxylating), EC 2.3.1.41
   6-methyl-heptanoyl-ACP + H+ + Malonyl-[acyl-carrier protein] → 8-methyl-3-oxo-nonanoyl-ACP + acyl carrier protein + CO2  (cytosol)
   Genes: ECDH10B_RS06020 and ECDH10B_RS06000
   MetaNetX MNXR47570

63. 8-methyl-3-oxo-nonanoyl-ACPNADP+ oxidoreductase, EC 1.1.1.100
   8-methyl-3-oxo-nonanoyl-ACP + H+ + NADPH ⇌ 8-methyl-3-hydroxy-nonanoyl-ACP + NADP+  (cytosol)
   Genes: ECDH10B_RS06010
   MetaNetX MNXR27692

64. 8-methyl-trans-non-2-enoyl-ACPNAD+ oxidoreductase (A-specific), EC 1.3.1.9
   8-methyl-trans-non-2-enoyl-ACP + H+ + NADH → 8-methyl-nonanoyl-ACP + NAD+  (cytosol)
   Genes: ECDH10B_RS07240
   MetaNetX MNXR27721

65. 8-methyl-nonanoyl-ACPmalonyl-[acyl-carrier-protein] C-acyltransferase (decarboxylating), EC 2.3.1.41
   8-methyl-nonanoyl-ACP + H+ + Malonyl-[acyl-carrier protein] → 10-methyl-3-oxo-undecanoyl-ACP + acyl carrier protein + CO2  (cytosol)
   Genes: ECDH10B_RS06000 and ECDH10B_RS06020
   MetaNetX MNXR47571

66. 10-methyl-3-oxo-undecanoyl-ACPNADP+ oxidoreductase, EC 1.1.1.100
   10-methyl-3-oxo-undecanoyl-ACP + H+ + NADPH ⇌ 10-methyl-3-hydroxy-undecanoyl-ACP + NADP+  (cytosol)
   Genes: ECDH10B_RS06010
   MetaNetX MNXR27696

67. 3-hydroxyacyl-CoA dehydratase (3-hydroxyisobutyryl-CoA), EC 4.2.1.17
   2-Methylprop-2-enoyl-CoA + H2O → (S)-3-Hydroxyisobutyryl-CoA  (cytosol)
   Genes: ECDH10B_RS20525 or ECDH10B_RS12725
   MetaNetX MNXR32870

68. 2-Methylprop-2-enoyl-CoA (2-Methylbut-2-enoyl-CoA), EC 4.2.1.17
   2-methylcrotonoyl-CoA(4-) + H2O ⇌ (2S,3S)-3-hydroxy-2-methylbutanoyl-CoA(4-)  (cytosol)
   Genes: ECDH10B_RS12725 or ECDH10B_RS20525
   MetaNetX MNXR1873

69. 3-hydroxyacyl-CoA dehydrogenase (2-Methylacetoacetyl-CoA), EC 1.1.1.35
   (2S,3S)-3-hydroxy-2-methylbutanoyl-CoA(4-) + NAD+ ⇌ 2-methylacetoacetyl-CoA(4-) + H+ + NADH  (cytosol)
   Genes: unknown gene and (ECDH10B_RS12725 or ECDH10B_RS20525)
   MetaNetX MNXR2909

70. Fatty-Acid- Coenzyme A Ligase (Tetradecanoate), EC 6.2.1.3
   ATP + CoA + tetradecanoate (n-C14:0) → AMP + Diphosphate + Tetradecanoyl-CoA (n-C14:0CoA)  (cytosol)
   Genes: ECDH10B_RS09945

71. C160 Fatty Acid Activation, EC 6.2.1.3
   ATP + CoA + Hexadecanoate (n-C16:0) → AMP + Palmitoyl-CoA (n-C16:0CoA) + Diphosphate  (cytosol)
   Genes: ECDH10B_RS09945

72. Fatty-Acid- Coenzyme A Ligase (Hexadecenoate)
   ATP + CoA + Hexadecenoate (n-C16:1) ⇌ AMP + Hexadecenoyl-CoA (n-C16:1CoA) + Diphosphate  (cytosol)
   Genes: ECDH10B_RS09945
   MetaNetX MNXR99156

73. C180 Fatty Acid Activation, EC 6.2.1.3
   ATP + CoA + octadecanoate (n-C18:0) → AMP + Diphosphate + Stearoyl-CoA (n-C18:0CoA)  (cytosol)
   Genes: ECDH10B_RS09945

74. C181 Fatty Acid Activation, EC 6.2.1.3
   ATP + CoA + octadecenoate (n-C18:1) → AMP + Octadecenoyl-CoA (n-C18:1CoA) + Diphosphate  (cytosol)
   Genes: ECDH10B_RS09945

75. fatty-acid--CoA ligase (ANTEISO15), EC 6.2.1.3
   ATP + CoA + Fatty acid (Anteiso-C15:0) ⇌ fa4coa,Anteiso-C15:0 CoA Anteisopentadecanoyl-CoA + AMP + Diphosphate  (cytosol)
   Genes: ECDH10B_RS09945
   MetaNetX MNXR27602

76. fatty-acid--CoA ligase (ANTEISO17), EC 6.2.1.3
   ATP + CoA + Fatty acid (Anteiso-C17:0) ⇌ fa12coa,Anteiso-C17:0 CoA Anteisoheptadecanoyl-CoA + AMP + Diphosphate  (cytosol)
   Genes: ECDH10B_RS09945
   MetaNetX MNXR27605

77. fatty-acid--CoA ligase (ISO14), EC 6.2.1.3
   ATP + CoA + Fatty acid (Iso-C14:0) ⇌ AMP + fa1coa,Iso-C14:0 CoA Isotetradecanoyl-CoA + Diphosphate  (cytosol)
   Genes: ECDH10B_RS09945
   MetaNetX MNXR27601

78. fatty-acid--CoA ligase (ISO15), EC 6.2.1.3
   ATP + CoA + Fatty acid (Iso-C15:0) ⇌ AMP + fa3coa,Iso-C15:0 CoA Isopentadecanoyl-CoA + Diphosphate  (cytosol)
   Genes: ECDH10B_RS09945
   MetaNetX MNXR27603

79. fatty-acid--CoA ligase (ISO16), EC 6.2.1.3
   ATP + CoA + Fatty acid (iso-C16:0) ⇌ AMP + fa6coa,Iso-C16:0 CoA Isohexadecanoyl-CoA + Diphosphate  (cytosol)
   Genes: ECDH10B_RS09945
   MetaNetX MNXR27604

80. fatty-acid--CoA ligase (ISO17), EC 6.2.1.3
   ATP + CoA + Fatty acid (Iso-C17:0) ⇌ AMP + fa11coa, Iso-C17:0 CoA Isoheptadecanoyl-CoA + Diphosphate  (cytosol)
   Genes: ECDH10B_RS09945
   MetaNetX MNXR27606

81. 3-hydroxyacyl-CoA dehydrogenase (acetoacetyl-CoA), EC 1.1.1.35
   Acetoacetyl-CoA + H+ + NADH ⇌ (S)-3-hydroxybutanoyl-CoA(4-) + NAD+  (cytosol)
   Genes: unknown gene and (ECDH10B_RS12725 or ECDH10B_RS20525)
   MetaNetX MNXR2899

82. 3-hydroxyacyl-CoA dehydratase (3-hydroxybutanoyl-CoA), EC 4.2.1.17
   (S)-3-hydroxybutanoyl-CoA(4-) ⇌ crotonoyl-CoA(4-) + H2O  (cytosol)
   Genes: ECDH10B_RS12725 or ECDH10B_RS20525
   MetaNetX MNXR1863

83. 3-hydroxyacyl-CoA dehydrogenase (3-oxohexanoyl-CoA), EC 1.1.1.35
   3-Oxohexanoyl-CoA + H+ + NADH ⇌ (S)-3-Hydroxyhexanoyl-CoA + NAD+  (cytosol)
   Genes: unknown gene and (ECDH10B_RS20525 or ECDH10B_RS12725)
   MetaNetX MNXR2901

84. 3-hydroxyacyl-CoA dehydrogenase (3-oxooctanoyl-CoA), EC 1.1.1.35
   3-Oxooctanoyl-CoA + H+ + NADH ⇌ (S)-3-Hydroxyoctanoyl-CoA + NAD+  (cytosol)
   Genes: unknown gene and (ECDH10B_RS12725 or ECDH10B_RS20525)
   MetaNetX MNXR2902

85. 3-hydroxyacyl-CoA dehydratase (3-hydroxyoctanoyl-CoA), EC 4.2.1.17
   (S)-3-Hydroxyoctanoyl-CoA ⇌ H2O + trans-Oct-2-enoyl-CoA  (cytosol)
   Genes: ECDH10B_RS12725 or ECDH10B_RS20525
   MetaNetX MNXR1867

86. 3-hydroxyacyl-CoA dehydrogenase (3-oxodecanoyl-CoA), EC 1.1.1.35
   3-Oxodecanoyl-CoA + H+ + NADH ⇌ (S)-3-Hydroxydecanoyl-CoA + NAD+  (cytosol)
   Genes: (ECDH10B_RS12725 or ECDH10B_RS20525) and unknown gene
   MetaNetX MNXR2903

87. 3-hydroxyacyl-CoA dehydratase (3-hydroxydecanoyl-CoA), EC 4.2.1.17
   (S)-3-Hydroxydecanoyl-CoA ⇌ trans-Dec-2-enoyl-CoA + H2O  (cytosol)
   Genes: ECDH10B_RS12725 or ECDH10B_RS20525
   MetaNetX MNXR1868

88. 3-hydroxyacyl-CoA dehydrogenase (3-oxododecanoyl-CoA), EC 1.1.1.35
   3-Oxododecanoyl-CoA + H+ + NADH ⇌ (S)-3-Hydroxydodecanoyl-CoA + NAD+  (cytosol)
   Genes: (ECDH10B_RS20525 or ECDH10B_RS12725) and unknown gene
   MetaNetX MNXR2904

89. 3-hydroxyacyl-CoA dehydratase (3-hydroxydodecanoyl-CoA), EC 4.2.1.17
   (S)-3-Hydroxydodecanoyl-CoA ⇌ trans-Dodec-2-enoyl-CoA + H2O  (cytosol)
   Genes: ECDH10B_RS12725 or ECDH10B_RS20525
   MetaNetX MNXR1869

90. 3-hydroxyacyl-CoA dehydrogenase (3-oxotetradecanoyl-CoA), EC 1.1.1.35
   3-Oxotetradecanoyl-CoA + H+ + NADH ⇌ (S)-3-Hydroxytetradecanoyl-CoA + NAD+  (cytosol)
   Genes: (ECDH10B_RS12725 or ECDH10B_RS20525) and unknown gene
   MetaNetX MNXR2905

91. 3-hydroxyacyl-CoA dehydratase (3-hydroxytetradecanoyl-CoA), EC 4.2.1.17
   (S)-3-Hydroxytetradecanoyl-CoA ⇌ H2O + trans-Tetradec-2-enoyl-CoA  (cytosol)
   Genes: ECDH10B_RS12725 or ECDH10B_RS20525
   MetaNetX MNXR1870

92. 3-hydroxyacyl-CoA dehydrogenase (3-oxohexadecanoyl-CoA), EC 1.1.1.35
   3-oxopalmitoyl-CoA(4-) + H+ + NADH ⇌ (S)-3-Hydroxyhexadecanoyl-CoA + NAD+  (cytosol)
   Genes: (ECDH10B_RS12725 or ECDH10B_RS20525) and unknown gene
   MetaNetX MNXR2906

93. 3-hydroxyacyl-CoA dehydratase (3-hydroxyhexadecanoyl-CoA), EC 4.2.1.17
   (S)-3-Hydroxyhexadecanoyl-CoA ⇌ H2O + trans-Hexadec-2-enoyl-CoA  (cytosol)
   Genes: ECDH10B_RS12725 or ECDH10B_RS20525
   MetaNetX MNXR1871

94. 3-hydroxyadipyl-CoA dehydrogenase (NADH), EC 1.1.1.35
   (3S)-3-Hydroxyadipyl-CoA + NAD+ → H+ + NADH + 3-Oxoadipyl-CoA  (cytosol)
   Genes: unknown gene and (ECDH10B_RS12725 or ECDH10B_RS20525)
   MetaNetX MNXR60328

95. beta-ketoacyl-ACP synthase, EC 2.3.1.41
   Acetyl-ACP + H+ + Malonyl-[acyl-carrier protein] → acyl carrier protein + Acetoacetyl-ACP + CO2  (cytosol)
   Genes: (ECDH10B_RS06000 and ECDH10B_RS06020) or ECDH10B_RS12640
   MetaNetX MNXR83172

96. 3-oxoacyl-[acyl-carrier-protein] reductase (n-C4:0), EC 1.1.1.100
   Acetoacetyl-ACP + H+ + NADPH ⇌ (3R)-3-Hydroxyacyl-[acyl-carrier protein] + NADP+  (cytosol)
   Genes: ECDH10B_RS06010
   MetaNetX MNXR74285

97. 3-hydroxyacyl-[acyl-carrier-protein] dehydratase (n-C4:0), EC 4.2.1.59
   (3R)-3-Hydroxyacyl-[acyl-carrier protein] → But-2-enoyl-[acyl-carrier protein] + H2O  (cytosol)
   MetaNetX MNXR71008

98. enoyl-[acyl-carrier-protein] reductase (NADH) (n-C4:0), EC 1.3.1.9
   But-2-enoyl-[acyl-carrier protein] + H+ + NADH → Butyryl-ACP (n-C4:0ACP) + NAD+  (cytosol)
   Genes: ECDH10B_RS07240

99. 3-oxoacyl-[acyl-carrier-protein] synthase (n-C6:0), EC 2.3.1.41
   Butyryl-ACP (n-C4:0ACP) + H+ + Malonyl-[acyl-carrier protein] → 3-Oxohexanoyl-[acyl-carrier protein] + acyl carrier protein + CO2  (cytosol)
   Genes: (ECDH10B_RS06000 and ECDH10B_RS06020) or ECDH10B_RS12640
   MetaNetX MNXR81385

100. 3-oxoacyl-[acyl-carrier-protein] reductase (n-C6:0), EC 1.1.1.100
   3-Oxohexanoyl-[acyl-carrier protein] + H+ + NADPH ⇌ (R)-3-Hydroxyhexanoyl-[acyl-carrier protein] + NADP+  (cytosol)
   Genes: ECDH10B_RS06010
   MetaNetX MNXR68190

101. 3-hydroxyacyl-[acyl-carrier-protein] dehydratase (n-C6:0), EC 4.2.1.59
   (R)-3-Hydroxyhexanoyl-[acyl-carrier protein] → H2O + trans-Hex-2-enoyl-[acyl-carrier protein]  (cytosol)
   MetaNetX MNXR68177

102. enoyl-[acyl-carrier-protein] reductase (NADH) (n-C6:0), EC 1.3.1.9
   H+ + NADH + trans-Hex-2-enoyl-[acyl-carrier protein] → Hexanoyl-ACP (n-C6:0ACP) + NAD+  (cytosol)
   Genes: ECDH10B_RS07240
   MetaNetX MNXR68780

103. 3-oxoacyl-[acyl-carrier-protein] synthase (n-C8:0), EC 2.3.1.41
   H+ + Hexanoyl-ACP (n-C6:0ACP) + Malonyl-[acyl-carrier protein] → 3-Oxooctanoyl-[acyl-carrier protein] + acyl carrier protein + CO2  (cytosol)
   Genes: (ECDH10B_RS06000 and ECDH10B_RS06020) or ECDH10B_RS12640
   MetaNetX MNXR81386

104. 3-oxoacyl-[acyl-carrier-protein] reductase (n-C8:0), EC 1.1.1.100
   3-Oxooctanoyl-[acyl-carrier protein] + H+ + NADPH ⇌ (R)-3-Hydroxyoctanoyl-[acyl-carrier protein] + NADP+  (cytosol)
   Genes: ECDH10B_RS06010
   MetaNetX MNXR68191

105. 3-hydroxyacyl-[acyl-carrier-protein] dehydratase (n-C8:0), EC 4.2.1.59
   (R)-3-Hydroxyoctanoyl-[acyl-carrier protein] → H2O + trans-Oct-2-enoyl-[acyl-carrier protein]  (cytosol)
   MetaNetX MNXR68178

106. enoyl-[acyl-carrier-protein] reductase (NADH) (n-C8:0), EC 1.3.1.9
   H+ + NADH + trans-Oct-2-enoyl-[acyl-carrier protein] → NAD+ + Octanoyl-ACP (n-C8:0ACP)  (cytosol)
   Genes: ECDH10B_RS07240
   MetaNetX MNXR68782

107. 3-oxoacyl-[acyl-carrier-protein] synthase (n-C10:0), EC 2.3.1.41
   H+ + Malonyl-[acyl-carrier protein] + Octanoyl-ACP (n-C8:0ACP) → 3-Oxodecanoyl-[acyl-carrier protein] + acyl carrier protein + CO2  (cytosol)
   Genes: (ECDH10B_RS06020 and ECDH10B_RS06000) or ECDH10B_RS12640
   MetaNetX MNXR81380

108. 3-oxoacyl-[acyl-carrier-protein] reductase (n-C10:0), EC 1.1.1.100
   3-Oxodecanoyl-[acyl-carrier protein] + H+ + NADPH ⇌ (R)-3-Hydroxydecanoyl-[acyl-carrier protein] + NADP+  (cytosol)
   Genes: ECDH10B_RS06010
   MetaNetX MNXR68183

109. 3-hydroxyacyl-[acyl-carrier-protein] dehydratase (n-C10:0), EC 4.2.1.59
   (R)-3-Hydroxydecanoyl-[acyl-carrier protein] → H2O + trans-Dec-2-enoyl-[acyl-carrier protein]  (cytosol)
   MetaNetX MNXR68167

110. enoyl-[acyl-carrier-protein] reductase (NADH) (n-C10:0), EC 1.3.1.9
   H+ + NADH + trans-Dec-2-enoyl-[acyl-carrier protein] → Decanoyl-ACP (n-C10:0ACP) + NAD+  (cytosol)
   Genes: ECDH10B_RS07240
   MetaNetX MNXR68768

111. 3-oxoacyl-[acyl-carrier-protein] synthase (n-C12:0), EC 2.3.1.41
   Decanoyl-ACP (n-C10:0ACP) + H+ + Malonyl-[acyl-carrier protein] → 3-Oxododecanoyl-[acyl-carrier protein] + acyl carrier protein + CO2  (cytosol)
   Genes: (ECDH10B_RS06000 and ECDH10B_RS06020) or ECDH10B_RS12640
   MetaNetX MNXR81381

112. 3-oxoacyl-[acyl-carrier-protein] reductase (n-C12:0), EC 1.1.1.100
   3-Oxododecanoyl-[acyl-carrier protein] + H+ + NADPH ⇌ (R)-3-Hydroxydodecanoyl-[acyl-carrier protein] + NADP+  (cytosol)
   Genes: ECDH10B_RS06010
   MetaNetX MNXR68184

113. 3-hydroxyacyl-[acyl-carrier-protein] dehydratase (n-C12:0), EC 4.2.1.59
   (R)-3-Hydroxydodecanoyl-[acyl-carrier protein] → H2O + trans-Dodec-2-enoyl-[acyl-carrier protein]  (cytosol)
   MetaNetX MNXR68168

114. enoyl-[acyl-carrier-protein] reductase (NADH) (n-C12:0), EC 1.3.1.9
   H+ + NADH + trans-Dodec-2-enoyl-[acyl-carrier protein] → Dodecanoyl-ACP (n-C12:0ACP) + NAD+  (cytosol)
   Genes: ECDH10B_RS07240
   MetaNetX MNXR68770

115. 3-oxoacyl-[acyl-carrier-protein] synthase (n-C14:0), EC 2.3.1.41
   Dodecanoyl-ACP (n-C12:0ACP) + H+ + Malonyl-[acyl-carrier protein] → 3-Oxotetradecanoyl-[acyl-carrier protein] + acyl carrier protein + CO2  (cytosol)
   Genes: (ECDH10B_RS06020 and ECDH10B_RS06000) or ECDH10B_RS12640
   MetaNetX MNXR81382

116. 3-oxoacyl-[acyl-carrier-protein] reductase (n-C14:0), EC 1.1.1.100
   3-Oxotetradecanoyl-[acyl-carrier protein] + H+ + NADPH ⇌ (R)-3-Hydroxytetradecanoyl-[acyl-carrier protein] + NADP+  (cytosol)
   Genes: ECDH10B_RS06010
   MetaNetX MNXR68185

117. 3-hydroxyacyl-[acyl-carrier-protein] dehydratase (n-C14:0), EC 4.2.1.59
   (R)-3-Hydroxytetradecanoyl-[acyl-carrier protein] → H2O + trans-Tetradec-2-enoyl-[acyl-carrier protein]  (cytosol)
   MetaNetX MNXR68170

118. enoyl-[acyl-carrier-protein] reductase (NADH) (n-C14:0), EC 1.3.1.9
   H+ + NADH + trans-Tetradec-2-enoyl-[acyl-carrier protein] → Myristoyl-ACP (n-C14:0ACP) + NAD+  (cytosol)
   Genes: ECDH10B_RS07240
   MetaNetX MNXR68773

119. 3-oxoacyl-[acyl-carrier-protein] synthase (n-C16:0), EC 2.3.1.41
   H+ + Malonyl-[acyl-carrier protein] + Myristoyl-ACP (n-C14:0ACP) → 3-Oxohexadecanoyl-[acyl-carrier protein] + acyl carrier protein + CO2  (cytosol)
   Genes: (ECDH10B_RS06000 and ECDH10B_RS06020) or ECDH10B_RS12640
   MetaNetX MNXR81383

120. 3-oxoacyl-[acyl-carrier-protein] reductase (n-C16:0), EC 1.1.1.100
   3-Oxohexadecanoyl-[acyl-carrier protein] + H+ + NADPH ⇌ R-3-hydroxypalmitoyl-[acyl-carrier protein] + NADP+  (cytosol)
   Genes: ECDH10B_RS06010
   MetaNetX MNXR68186

121. 3-hydroxyacyl-[acyl-carrier-protein] dehydratase (n-C16:0), EC 4.2.1.59
   R-3-hydroxypalmitoyl-[acyl-carrier protein] → H2O + trans-Hexadec-2-enoyl-[acyl-carrier protein]  (cytosol)
   MetaNetX MNXR68172

122. enoyl-[acyl-carrier-protein] reductase (NADH) (n-C16:0), EC 1.3.1.9
   H+ + NADH + trans-Hexadec-2-enoyl-[acyl-carrier protein] → NAD+ + Palmitoyl-ACP (n-C16:0ACP)  (cytosol)
   Genes: ECDH10B_RS07240
   MetaNetX MNXR74372

123. 3-oxoacyl-[acyl-carrier-protein] synthase (n-C18:0), EC 2.3.1.41
   H+ + Malonyl-[acyl-carrier protein] + Palmitoyl-ACP (n-C16:0ACP) → 3-Oxooctadecanoyl-[acyl-carrier protein] + acyl carrier protein + CO2  (cytosol)
   Genes: ECDH10B_RS06020 and ECDH10B_RS06000
   MetaNetX MNXR79893

124. 3-oxoacyl-[acyl-carrier-protein] reductase (n-C18:0), EC 1.1.1.100
   3-Oxooctadecanoyl-[acyl-carrier protein] + H+ + NADPH ⇌ (R)-3-Hydroxyoctadecanoyl-[acyl-carrier protein] + NADP+  (cytosol)
   Genes: ECDH10B_RS06010
   MetaNetX MNXR27735

125. 3-hydroxyacyl-[acyl-carrier-protein] dehydratase (n-C18:0), EC 4.2.1.59
   (R)-3-Hydroxyoctadecanoyl-[acyl-carrier protein] → H2O + trans-octadec-2-enoyl-[acyl-carrier protein]  (cytosol)
   MetaNetX MNXR27736

126. enoyl-[acyl-carrier-protein] reductase (NADH) (n-C18:0), EC 1.3.1.9
   H+ + NADH + trans-octadec-2-enoyl-[acyl-carrier protein] → NAD+ + Octadecanoyl-ACP (n-C18:0ACP)  (cytosol)
   Genes: ECDH10B_RS07240
   MetaNetX MNXR27738